# Biosynthesis of amino acids - Promicromonospora sp. MS192
KEGG pathway proz01230
Organism: Promicromonospora sp. MS192 (Prokaryotes > Bacteria > Actinomycetota > Promicromonospora)
Genes are placed on KEGG's reference pathway by orthology. The organism may not use every step.
Only part of this genome's gene assignments is listed here.
Class: Pathway map

Valine/isoleucine biosynthesis, pyruvate => valine / 2-oxobutanoate => isoleucine (module M00019, complete in this genome):
Step 1: Pyruvate => (S)-2-Acetolactate. (S)-2-Acetolactate + CO2 <=> 2 Pyruvate (R00226, EC 2.2.1.6). Catalysed by acetolactate synthase I/II/III large subunit: ACO229_00100; acetolactate synthase I/III small subunit: ilvN (ACO229_00105).
Step 2: (S)-2-Acetolactate <=> 3-Hydroxy-3-methyl-2-oxobutanoic acid (R05071, EC 1.1.1.86). Catalysed by ketol-acid reductoisomerase: ilvC (ACO229_00110).
Step 3: 3-Hydroxy-3-methyl-2-oxobutanoic acid => (R)-2,3-Dihydroxy-3-methylbutanoate. (R)-2,3-Dihydroxy-3-methylbutanoate + NADP+ <=> 3-Hydroxy-3-methyl-2-oxobutanoic acid + NADPH + H+ (R04440, EC 1.1.1.86). Catalysed by ketol-acid reductoisomerase: ilvC.
Alternative to steps 2-3: (S)-2-Acetolactate => (R)-2,3-Dihydroxy-3-methylbutanoate. (R)-2,3-Dihydroxy-3-methylbutanoate + NADP+ <=> (S)-2-Acetolactate + NADPH + H+ (R04439, EC 1.1.1.86). Catalysed by ketol-acid reductoisomerase: ilvC.
Step 4: (R)-2,3-Dihydroxy-3-methylbutanoate => 3-Methyl-2-oxobutanoic acid. (R)-2,3-Dihydroxy-3-methylbutanoate <=> 3-Methyl-2-oxobutanoic acid + H2O (R04441, EC 4.2.1.9). Catalysed by dihydroxy-acid dehydratase: ilvD (ACO229_00045), ilvD (ACO229_03875).
Step 5: 3-Methyl-2-oxobutanoic acid <=> L-Valine. L-Valine + 2-Oxoglutarate <=> 3-Methyl-2-oxobutanoic acid + L-Glutamate (R01214, EC 2.6.1.42). Catalysed by branched-chain amino acid aminotransferase: ACO229_00150.
Step 6: New starting compound: 2-Oxobutanoate => (S)-2-Aceto-2-hydroxybutanoate. Pyruvate + 2-Oxobutanoate <=> (S)-2-Aceto-2-hydroxybutanoate + CO2 (R08648, EC 2.2.1.6). Catalysed by acetolactate synthase I/II/III large subunit: ACO229_00100; acetolactate synthase I/III small subunit: ilvN.
Step 7: (S)-2-Aceto-2-hydroxybutanoate <=> (R)-3-Hydroxy-3-methyl-2-oxopentanoate (R05069, EC 1.1.1.86). Catalysed by ketol-acid reductoisomerase: ilvC.
Step 8: (R)-3-Hydroxy-3-methyl-2-oxopentanoate => (R)-2,3-Dihydroxy-3-methylpentanoate. (R)-2,3-Dihydroxy-3-methylpentanoate + NADP+ <=> (R)-3-Hydroxy-3-methyl-2-oxopentanoate + NADPH + H+ (R05068, EC 1.1.1.86). Catalysed by ketol-acid reductoisomerase: ilvC.
Step 9: (R)-2,3-Dihydroxy-3-methylpentanoate => (S)-3-Methyl-2-oxopentanoic acid. (R)-2,3-Dihydroxy-3-methylpentanoate <=> (S)-3-Methyl-2-oxopentanoic acid + H2O (R05070, EC 4.2.1.9). Catalysed by dihydroxy-acid dehydratase: ilvD.
Step 10: (S)-3-Methyl-2-oxopentanoic acid <=> L-Isoleucine. L-Isoleucine + 2-Oxoglutarate <=> (S)-3-Methyl-2-oxopentanoic acid + L-Glutamate (R02199, EC 2.6.1.42). Catalysed by branched-chain amino acid aminotransferase: ACO229_00150.

Lysine biosynthesis, succinyl-DAP pathway, aspartate => lysine (module M00016, complete in this genome):
Step 1: L-Aspartate => 4-Phospho-L-aspartate. Reaction R00480.
Step 2: 4-Phospho-L-aspartate => L-Aspartate 4-semialdehyde. Reaction R02291.
Step 3: L-Aspartate 4-semialdehyde => (2S,4S)-4-Hydroxy-2,3,4,5-tetrahydrodipicolinate. Reaction R10147.
Step 4: (2S,4S)-4-Hydroxy-2,3,4,5-tetrahydrodipicolinate => 2,3,4,5-Tetrahydrodipicolinate. 2,3,4,5-Tetrahydrodipicolinate + NAD+ + H2O <=> (2S,4S)-4-Hydroxy-2,3,4,5-tetrahydrodipicolinate + NADH + H+ (R04198, EC 1.17.1.8). Catalysed by 4-hydroxy-tetrahydrodipicolinate reductase: dapB (ACO229_12980). Alternatively: 2,3,4,5-Tetrahydrodipicolinate + NADP+ + H2O <=> (2S,4S)-4-Hydroxy-2,3,4,5-tetrahydrodipicolinate + NADPH + H+ (R04199, EC 1.17.1.8). Catalysed by 4-hydroxy-tetrahydrodipicolinate reductase: dapB.
Step 5: 2,3,4,5-Tetrahydrodipicolinate => N-Succinyl-2-L-amino-6-oxoheptanedioate. Succinyl-CoA + 2,3,4,5-Tetrahydrodipicolinate + H2O <=> CoA + N-Succinyl-2-L-amino-6-oxoheptanedioate (R04365, EC 2.3.1.117). Catalysed by 2,3,4,5-tetrahydropyridine-2,6-dicarboxylate N-succinyltransferase: dapD (ACO229_16245).
Step 6: N-Succinyl-2-L-amino-6-oxoheptanedioate => N-Succinyl-LL-2,6-diaminoheptanedioate. N-Succinyl-LL-2,6-diaminoheptanedioate + 2-Oxoglutarate <=> N-Succinyl-2-L-amino-6-oxoheptanedioate + L-Glutamate (R04475, EC 2.6.1.17). Catalysed by acetylornithine/N-succinyldiaminopimelate aminotransferase: ACO229_11910.
Step 7: N-Succinyl-LL-2,6-diaminoheptanedioate => LL-2,6-Diaminoheptanedioate. N-Succinyl-LL-2,6-diaminoheptanedioate + H2O <=> Succinate + LL-2,6-Diaminoheptanedioate (R02734, EC 3.5.1.18). Catalysed by succinyl-diaminopimelate desuccinylase: dapE (ACO229_16240).
Step 8: LL-2,6-Diaminoheptanedioate <=> meso-2,6-Diaminoheptanedioate (R02735, EC 5.1.1.7). Catalysed by diaminopimelate epimerase: dapF (ACO229_12795).
Step 9: meso-2,6-Diaminoheptanedioate => L-Lysine. Reaction R00451.

Pentose phosphate pathway, non-oxidative phase, fructose-6P => ribose-5P (module M00007, complete in this genome):
Step 1: D-Fructose 6-phosphate + D-Glyceraldehyde 3-phosphate <=> D-Erythrose 4-phosphate + D-Xylulose 5-phosphate (R01067, EC 2.2.1.1). Catalysed by transketolase: tkt (ACO229_06035).
Step 2: D-Erythrose 4-phosphate + D-Fructose 6-phosphate <=> Sedoheptulose 7-phosphate + D-Glyceraldehyde 3-phosphate. Sedoheptulose 7-phosphate + D-Glyceraldehyde 3-phosphate <=> D-Erythrose 4-phosphate + D-Fructose 6-phosphate (R08575, EC 2.2.1.2). Catalysed by transaldolase: tal (ACO229_06030).
Step 3: Sedoheptulose 7-phosphate + D-Glyceraldehyde 3-phosphate <=> D-Ribose 5-phosphate + D-Xylulose 5-phosphate (R01641, EC 2.2.1.1). Catalysed by transketolase: tkt.
Step 4: D-Xylulose 5-phosphate <=> D-Ribulose 5-phosphate. Reaction R01529.
Step 5: D-Ribulose 5-phosphate <=> D-Ribose 5-phosphate. D-Ribose 5-phosphate <=> D-Ribulose 5-phosphate (R01056, EC 5.3.1.6). Catalysed by ribose 5-phosphate isomerase B: ACO229_07700, ACO229_15255.

Glycolysis, core module involving three-carbon compounds (module M00002, partly present):
Step 1: Glycerone phosphate <=> D-Glyceraldehyde 3-phosphate. D-Glyceraldehyde 3-phosphate <=> Glycerone phosphate (R01015, EC 5.3.1.1). Catalysed by triosephosphate isomerase (TIM): tpiA (ACO229_06000).
Step 2: D-Glyceraldehyde 3-phosphate <=> 3-Phospho-D-glyceroyl phosphate. D-Glyceraldehyde 3-phosphate + Orthophosphate + NAD+ <=> 3-Phospho-D-glyceroyl phosphate + NADH + H+ (R01061, EC 1.2.1.12). Catalysed by glyceraldehyde 3-phosphate dehydrogenase (phosphorylating): gap (ACO229_04940), gap (ACO229_05990).
Step 3: 3-Phospho-D-glyceroyl phosphate <=> 3-Phospho-D-glycerate. ATP + 3-Phospho-D-glycerate <=> ADP + 3-Phospho-D-glyceroyl phosphate (R01512, EC 2.7.2.3). Catalysed by phosphoglycerate kinase: ACO229_05995.
Step 4: 3-Phospho-D-glycerate <=> 2-Phospho-D-glycerate. Reaction R01518.
Step 5: 2-Phospho-D-glycerate <=> Phosphoenolpyruvate. 2-Phospho-D-glycerate <=> Phosphoenolpyruvate + H2O (R00658, EC 4.2.1.11). Catalysed by enolase 1/2/3: eno (ACO229_25230).
Step 6: Phosphoenolpyruvate => Pyruvate. ATP + Pyruvate <=> ADP + Phosphoenolpyruvate (R00200, EC 2.7.1.40). Catalysed by pyruvate kinase: pyk (ACO229_05745).

Ornithine biosynthesis, glutamate => ornithine (module M00028, partly present):
Step 1: L-Glutamate => N-Acetyl-L-glutamate. Reaction R00259.
Step 2: N-Acetyl-L-glutamate => N-Acetyl-L-glutamate 5-phosphate. ATP + N-Acetyl-L-glutamate <=> ADP + N-Acetyl-L-glutamate 5-phosphate (R02649, EC 2.7.2.8). Catalysed by acetylglutamate kinase: argB (ACO229_11915).
Step 3: N-Acetyl-L-glutamate 5-phosphate => N-Acetyl-L-glutamate 5-semialdehyde. N-Acetyl-L-glutamate 5-semialdehyde + Orthophosphate + NADP+ <=> N-Acetyl-L-glutamate 5-phosphate + NADPH + H+ (R03443, EC 1.2.1.38). Catalysed by N-acetyl-gamma-glutamyl-phosphate reductase: argC (ACO229_11925).
Step 4: N-Acetyl-L-glutamate 5-semialdehyde => N-Acetylornithine. N-Acetylornithine + 2-Oxoglutarate <=> N-Acetyl-L-glutamate 5-semialdehyde + L-Glutamate (R02283, EC 2.6.1.11). Catalysed by acetylornithine/N-succinyldiaminopimelate aminotransferase: ACO229_11910.
Step 5: N-Acetylornithine => L-Ornithine. Reaction R00669 or R02282.

Serine biosynthesis, glycerate-3P => serine (module M00020, partly present):
Step 1: 3-Phospho-D-glycerate <=> 3-Phosphonooxypyruvate. Reaction R01513.
Step 2: 3-Phosphonooxypyruvate <=> O-Phospho-L-serine. O-Phospho-L-serine + 2-Oxoglutarate <=> 3-Phosphonooxypyruvate + L-Glutamate (R04173, EC 2.6.1.52). Catalysed by phosphoserine aminotransferase: serC (ACO229_24455).
Step 3: O-Phospho-L-serine => L-Serine. O-Phospho-L-serine + H2O <=> L-Serine + Orthophosphate (R00582, EC 3.1.3.3). Catalysed by phosphoserine phosphatase: serB (ACO229_10485).

Proline biosynthesis, glutamate => proline (module M00015, partly present):
Step 1: L-Glutamate => L-Glutamyl 5-phosphate. ATP + L-Glutamate <=> ADP + L-Glutamyl 5-phosphate (R00239, EC 2.7.2.11). Catalysed by glutamate 5-kinase: proB (ACO229_00945).
Step 2: L-Glutamyl 5-phosphate => L-Glutamate 5-semialdehyde. Reaction R03313.
Step 3: L-Glutamate 5-semialdehyde => (S)-1-Pyrroline-5-carboxylate. L-Glutamate 5-semialdehyde <=> (S)-1-Pyrroline-5-carboxylate + H2O (R03314). Non-enzymatic.
Step 4: (S)-1-Pyrroline-5-carboxylate => L-Proline. L-Proline + NADP+ <=> (S)-1-Pyrroline-5-carboxylate + NADPH + H+ (R01251, EC 1.5.1.2). Catalysed by pyrroline-5-carboxylate reductase: proC (ACO229_19375).

Arginine biosynthesis, ornithine => arginine (module M00844, partly present):
Step 1: Carbamoyl phosphate + L-Ornithine => L-Citrulline. Carbamoyl phosphate + L-Ornithine <=> Orthophosphate + L-Citrulline (R01398, EC 2.1.3.3). Catalysed by ornithine carbamoyltransferase: argF (ACO229_11905).
Step 2: L-Citrulline + L-Aspartate => N-(L-Arginino)succinate. Reaction R01954.
Step 3: N-(L-Arginino)succinate => L-Arginine + Fumarate. N-(L-Arginino)succinate <=> Fumarate + L-Arginine (R01086, EC 4.3.2.1). Catalysed by argininosuccinate lyase: argH (ACO229_11890).

Further reactions:
L-Homoserine => O-Succinyl-L-homoserine. Succinyl-CoA + L-Homoserine <=> CoA + O-Succinyl-L-homoserine (R01777, EC 2.3.1.46). Catalysed by homoserine O-acetyltransferase/O-succinyltransferase: metX (ACO229_23890).
L-Homoserine => O-Phospho-L-homoserine. ATP + L-Homoserine <=> ADP + O-Phospho-L-homoserine (R01771, EC 2.7.1.39). Catalysed by homoserine kinase: thrB (ACO229_26160).
L-Homocysteine => L-Methionine. 5-Methyltetrahydrofolate + L-Homocysteine <=> Tetrahydrofolate + L-Methionine (R00946, EC 2.1.1.13). Catalysed by 5-methyltetrahydrofolate--homocysteine methyltransferase: metH (ACO229_04380).
L-Homocysteine => L-Methionine. 5-Methyltetrahydropteroyltri-L-glutamate + L-Homocysteine <=> Tetrahydropteroyltri-L-glutamate + L-Methionine (R04405, EC 2.1.1.14). Catalysed by 5-methyltetrahydropteroyltriglutamate--homocysteine methyltransferase: metE (ACO229_08335).
2-Dehydro-3-deoxy-D-arabino-heptonate 7-phosphate => 3-Dehydroquinate. 2-Dehydro-3-deoxy-D-arabino-heptonate 7-phosphate <=> 3-Dehydroquinate + Orthophosphate (R03083, EC 4.2.3.4). Catalysed by 3-dehydroquinate synthase: aroB (ACO229_09355).
Shikimate 3-phosphate => 5-O-(1-Carboxyvinyl)-3-phosphoshikimate. Phosphoenolpyruvate + Shikimate 3-phosphate <=> Orthophosphate + 5-O-(1-Carboxyvinyl)-3-phosphoshikimate (R03460, EC 2.5.1.19). Catalysed by 3-phosphoshikimate 1-carboxyvinyltransferase: aroA (ACO229_16930).
5-O-(1-Carboxyvinyl)-3-phosphoshikimate => Chorismate. 5-O-(1-Carboxyvinyl)-3-phosphoshikimate <=> Chorismate + Orthophosphate (R01714, EC 4.2.3.5). Catalysed by chorismate synthase: aroC (ACO229_09365).
L-Methionine => S-Adenosyl-L-methionine. Orthophosphate + Diphosphate + S-Adenosyl-L-methionine <=> ATP + L-Methionine + H2O (R00177, EC 2.5.1.6). Catalysed by S-adenosylmethionine synthetase: metK (ACO229_09210).
S-Adenosyl-L-homocysteine => S-Ribosyl-L-homocysteine. S-Adenosyl-L-homocysteine + H2O <=> S-Ribosyl-L-homocysteine + Adenine (R00194, EC 3.2.2.9). Catalysed by adenosylhomocysteine nucleosidase: mtnN (ACO229_03060).
Chorismate => Anthranilate. Chorismate + Ammonia <=> Anthranilate + Pyruvate + H2O (R00985, EC 4.1.3.27). Catalysed by anthranilate synthase component I: ACO229_05690.
Chorismate => Anthranilate. Chorismate + L-Glutamine <=> Anthranilate + Pyruvate + L-Glutamate (R00986, EC 4.1.3.27). Catalysed by anthranilate synthase component I: ACO229_05690.
Indoleglycerol phosphate => L-Tryptophan. L-Serine + Indoleglycerol phosphate <=> L-Tryptophan + D-Glyceraldehyde 3-phosphate + H2O (R02722, EC 4.2.1.20). Catalysed by tryptophan synthase alpha chain: trpA (ACO229_05725).
O-Phospho-L-homoserine => L-Threonine. O-Phospho-L-homoserine + H2O <=> L-Threonine + Orthophosphate (R01466, EC 4.2.3.1). Catalysed by threonine synthase: thrC (ACO229_26155).
(R)-2-Methylmalate => 2-Methylmaleate. (R)-2-Methylmalate <=> 2-Methylmaleate + H2O (R03896, EC 4.2.1.35). Catalysed by 3-isopropylmalate/(R)-2-methylmalate dehydratase large subunit: leuC (ACO229_00425); 3-isopropylmalate/(R)-2-methylmalate dehydratase small subunit: leuD (ACO229_00430).
2-Methylmaleate => D-erythro-3-Methylmalate. 2-Methylmaleate + H2O <=> D-erythro-3-Methylmalate (R03898, EC 4.2.1.35). Catalysed by 3-isopropylmalate/(R)-2-methylmalate dehydratase large subunit: leuC; 3-isopropylmalate/(R)-2-methylmalate dehydratase small subunit: leuD.
Isocitrate => 2-Oxoglutarate. Isocitrate + NADP+ <=> 2-Oxoglutarate + CO2 + NADPH + H+ (R00267, EC 1.1.1.42). Catalysed by isocitrate dehydrogenase: ACO229_17820.
O-Acetyl-L-serine + Hydrogen sulfide => L-Cysteine. O-Acetyl-L-serine + Hydrogen sulfide <=> L-Cysteine + Acetate (R00897, EC 2.5.1.47). Catalysed by cysteine synthase: cysK (ACO229_15205).
D-Ribose 5-phosphate => 5-Phospho-alpha-D-ribose 1-diphosphate. ATP + D-Ribose 5-phosphate <=> AMP + 5-Phospho-alpha-D-ribose 1-diphosphate (R01049, EC 2.7.6.1). Catalysed by ribose-phosphate pyrophosphokinase: ACO229_25105.
5-Phospho-alpha-D-ribose 1-diphosphate => 1-(5-Phospho-D-ribosyl)-ATP. 1-(5-Phospho-D-ribosyl)-ATP + Diphosphate <=> ATP + 5-Phospho-alpha-D-ribose 1-diphosphate (R01071, EC 2.4.2.17). Catalysed by ATP phosphoribosyltransferase: hisG (ACO229_09140).
Phosphoribosyl-AMP => 5-(5-Phospho-D-ribosylaminoformimino)-1-(5-phosphoribosyl)-imidazole-4-carboxamide. Phosphoribosyl-AMP + H2O <=> 5-(5-Phospho-D-ribosylaminoformimino)-1-(5-phosphoribosyl)-imidazole-4-carboxamide (R04037, EC 3.5.4.19). Catalysed by phosphoribosyl-AMP cyclohydrolase: hisI (ACO229_05685).
N-(5'-Phospho-D-1'-ribulosylformimino)-5-amino-1-(5''-phospho-D-ribosyl)-4-imidazolecarboxamide => D-erythro-1-(Imidazol-4-yl)glycerol 3-phosphate. N-(5'-Phospho-D-1'-ribulosylformimino)-5-amino-1-(5''-phospho-D-ribosyl)-4-imidazolecarboxamide + L-Glutamine <=> D-erythro-1-(Imidazol-4-yl)glycerol 3-phosphate + 1-(5'-Phosphoribosyl)-5-amino-4-imidazolecarboxamide + L-Glutamate (R04558, EC 4.3.2.10). Catalysed by imidazole glycerol-phosphate synthase subunit HisF: hisF (ACO229_05670); imidazole glycerol-phosphate synthase subunit HisH: hisH (ACO229_12160).
L-Histidinol phosphate => L-Histidinol. L-Histidinol phosphate + H2O <=> L-Histidinol + Orthophosphate (R03013, EC 3.1.3.15). Catalysed by histidinol-phosphatase: hisN (ACO229_16960).
L-Aspartate 4-semialdehyde => L-2,4-Diaminobutanoate. L-Glutamate + L-Aspartate 4-semialdehyde <=> 2-Oxoglutarate + L-2,4-Diaminobutanoate (R06977, EC 2.6.1.76). Catalysed by diaminobutyrate-2-oxoglutarate transaminase: ectB (ACO229_08755).
3-Methyl-2-oxobutanoic acid => alpha-Isopropylmalate. alpha-Isopropylmalate + CoA <=> Acetyl-CoA + 3-Methyl-2-oxobutanoic acid + H2O (R01213, EC 2.3.3.13). Catalysed by 2-isopropylmalate synthase: cimA (ACO229_00220), leuA (ACO229_01730).
alpha-Isopropylmalate => (2R,3S)-3-Isopropylmalate. (2R,3S)-3-Isopropylmalate <=> alpha-Isopropylmalate (R10170, EC 4.2.1.33). Catalysed by 3-isopropylmalate/(R)-2-methylmalate dehydratase large subunit: leuC; 3-isopropylmalate/(R)-2-methylmalate dehydratase small subunit: leuD.
L-Glutamine => L-Glutamate. 2 L-Glutamate + NADP+ <=> L-Glutamine + 2-Oxoglutarate + NADPH + H+ (R00114, EC 1.4.1.13). Catalysed by glutamate synthase (NADPH) large chain: gltB (ACO229_05735).
Glycine <=> L-Serine. 5,10-Methylenetetrahydrofolate + Glycine + H2O <=> Tetrahydrofolate + L-Serine (R00945, EC 2.1.2.1). Catalysed by glycine hydroxymethyltransferase: glyA (ACO229_17760).
2-Oxoglutarate <=> L-Glutamate. L-Alanine + 2-Oxoglutarate <=> Pyruvate + L-Glutamate (R00258, EC 2.6.1.2). Catalysed by alanine-synthesizing transaminase: ACO229_05320.
(S)-1-Pyrroline-5-carboxylate => L-Proline. L-Proline + NAD+ <=> (S)-1-Pyrroline-5-carboxylate + NADH + H+ (R01248, EC 1.5.1.2). Catalysed by pyrroline-5-carboxylate reductase: proC.
O-Phospho-L-serine => L-Cysteine. O-Phospho-L-serine + Hydrogen sulfide <=> L-Cysteine + Orthophosphate (R07274, EC 2.5.1.47). Catalysed by cysteine synthase: cysK.
L-Histidinol => L-Histidine. L-Histidinol + 2 NAD+ + H2O <=> L-Histidine + 2 NADH + 2 H+ (R01158, EC 1.1.1.23). Catalysed by histidinol dehydrogenase: hisD (ACO229_12220).
L-Leucine <=> 4-Methyl-2-oxopentanoate. L-Leucine + 2-Oxoglutarate <=> 4-Methyl-2-oxopentanoate + L-Glutamate (R01090, EC 2.6.1.42). Catalysed by branched-chain amino acid aminotransferase: ACO229_00150.

Modules complete in this genome:
Valine/isoleucine biosynthesis, pyruvate => valine / 2-oxobutanoate => isoleucine (M00019)
Cysteine biosynthesis, serine => cysteine (M00021)
Histidine biosynthesis, PRPP => histidine (M00026)
Ectoine biosynthesis, aspartate => ectoine (M00033)
Citrate cycle, first carbon oxidation, oxaloacetate => 2-oxoglutarate (M00010)
PRPP biosynthesis, ribose-5P => PRPP (M00005)
Pentose phosphate pathway, non-oxidative phase, fructose-6P => ribose-5P (M00007)
Lysine biosynthesis, succinyl-DAP pathway, aspartate => lysine (M00016)
Isoleucine biosynthesis, threonine => 2-oxobutanoate => isoleucine (M00570)
Leucine biosynthesis, 2-oxoisovalerate => 2-oxoisocaproate (M00432)
